Path2Models BMID000000142779: Aminobenzoate degradation
Organism: Helicobacter pylori (strain F57)
1 reaction and 1 gene.
The model assigns no subsystems; reactions are grouped by the KEGG pathway of their KEGG reaction, so a group may be only a fragment of its pathway. Arrows are two-way because the pipeline did not curate directions.

- H2O + benzamide <=> NH4(+) + benzoate in the intracellular. Acylamide aminohydrolase (EC 3.5.1.13, 3.5.1.4, 3.5.5.1), encoded by HPF57_0348. KEGG R05590.